One subsystem of Path2Models BMID000000140510, a genome-scale metabolic model of Sulfobacillus acidophilus (strain TPY): 48 reactions and 67 genes.
The model assigns no subsystems; reactions are grouped by the KEGG pathway of their KEGG reaction, so a group may be only a fragment of its pathway. Arrows are two-way because the pipeline did not curate directions.

reaction | equation | compartment | EC | gene rule | PMID
L-serine hydro-lyase (adding homocysteine; L-cystathionine-forming) | H2O + L-cystathionine dizwitterion <-> homocysteine zwitterion + L-serine | intracellular | 4.2.1.22 | TPY_1780 or MetaCyc_GH78_365_MONOMER or MetaCyc_GH78_1777_MONOMER | -
O4-succinyl-L-homoserine:hydrogen sulfide S-(3-amino-3-carboxypropyl)transferase | O-succinyl-L-homoserinate(1-) + hydrogen sulfide <-> homocysteine zwitterion + succinate(2-) | intracellular | 2.5.1.-, 2.5.1.48, 4.2.99.9 | TPY_2985 | -
L-cystathionine L-homocysteine-lyase (deaminating; pyruvate-forming) | H2O + L-cystathionine dizwitterion <-> homocysteine zwitterion + NH4(+) + pyruvate | intracellular | 4.4.1.8 | TPY_1266 or TPY_1267 or MetaCyc_GH78_1268_MONOMER | -
5-Methyltetrahydropteroyltri-L-glutamate:L-homocysteine S-methyltransferase | homocysteine zwitterion + 5-methyltetrahydropteroyltri-L-glutamate(4-) <-> tetrahydropteroyltri-L-glutamate(4-) + L-methionine zwitterion | intracellular | 2.1.1.14 | TPY_1303 or TPY_2938 or TPY_2939 or TPY_2937 or MetaCyc_GH78_1304_MONOMER or MetaCyc_GH78_2936_MONOMER | -
R07396 | 4-methylthio-2-oxobutanoate + L-glutamate <-> 2-oxoglutarate + L-methionine zwitterion | intracellular | 2.6.1.2, 2.6.1.42, 2.6.1.5, 2.6.1.57, 2.6.1.6, 2.6.1.73 | TPY_2543 | -
L-cysteate:2-oxoglutarate aminotransferase | 2-oxoglutarate + L-cysteate(1-) <-> 3-sulfonatopyruvate(2-) + L-glutamate | intracellular | 2.6.1.1 | TPY_3431 or MetaCyc_GH78_2825_MONOMER or MetaCyc_GH78_3428_MONOMER | -
3-sulfino-L-alanine:2-oxoglutarate aminotransferase | 2-oxoglutarate + 3-sulfino-L-alanine <-> 3-sulfinyl-pyruvate + L-glutamate | intracellular | 2.6.1.-, 2.6.1.1 | TPY_3431 | -
L-Cysteine:2-oxoglutarate aminotransferase | 2-oxoglutarate + L-cysteine zwitterion <-> 3-mercaptopyruvate + L-glutamate | intracellular | 2.6.1.1, 2.6.1.3 | TPY_3431 | -
3-Mercaptopyruvate:cyanide sulfurtransferase | pyruvate + trioxidosulfanidosulfate(1-) <-> 3-mercaptopyruvate + HSO(3)(-) | intracellular | 2.8.1.2 | TPY_1608 | -
L-cysteine:2-oxoglutarate aminotransferase | 2-oxoglutarate + L-cysteine zwitterion <-> 3-mercaptopyruvate + glutamate(1-) | intracellular | 2.6.1.1 | TPY_3431 | -
3-sulfolactate bisulfite-lyase | pyruvate + HSO(3)(-) <-> 3-sulfonatolactate(2-) | intracellular | 4.4.1.24 | TPY_1962 or TPY_1963 | -
O-acetyl-L-homoserine acetate-lyase (L-homocysteine forming) | H(+) + thioredoxin + trioxidosulfanidosulfate(1-) + O-acetyl-L-homoserine zwitterion <-> homocysteine zwitterion + thioredoxin disulfide + acetate + HSO(3)(-) | intracellular | 2.5.1.49 | TPY_3256 | -
O3-acetyl-L-serine:hydrogen-sulfide 2-amino-2-carboxyethyltransferase | acetate + L-cysteine zwitterion <-> O-acetyl-L-serine zwitterion + hydrogen sulfide | intracellular | 2.5.1.47, 2.5.1.49, 2.5.1.65, 4.2.99.8 | TPY_0363 or TPY_2783 or MetaCyc_GH78_365_MONOMER or MetaCyc_GH78_3250_MONOMER | -
acetyl-CoA:L-serine O-acetyltransferase | CoA + O-acetyl-L-serine zwitterion <-> acetyl-CoA(4-) + L-serine | intracellular | 2.3.1.30 | TPY_2823 or MetaCyc_GH78_2819_MONOMER | -
Acetyl-CoA:L-homoserine O-acetyltransferase | CoA + O-acetyl-L-homoserine zwitterion <-> acetyl-CoA(4-) + L-homoserine zwitterion | intracellular | 2.3.1.31 | TPY_2799 or MetaCyc_GH78_2795_MONOMER | -
L-Homoserine:NAD+ oxidoreductase | H(+) + NADH(2-) + L-aspartate 4-semialdehyde <-> L-homoserine zwitterion + NAD(+) | intracellular | 1.1.1.3 | TPY_1063 | -
L-homoserine:NADP+ oxidoreductase | H(+) + L-aspartate 4-semialdehyde + NADPH <-> L-homoserine zwitterion + NADP(+) | intracellular | 1.1.1.3 | TPY_1063 or MetaCyc_GH78_1064_MONOMER | -
L-Aspartate-4-semialdehyde:NADP+ oxidoreductase (phosphorylating) | H(+) + 4-phosphonato-L-aspartic acid(2-) + NADPH <-> L-aspartate 4-semialdehyde + NADP(+) + phosphate | intracellular | 1.2.1.11 | TPY_1685 or MetaCyc_GH78_1682_MONOMER | -
L-Serine hydro-lyase | 2-aminoacrylic acid + H2O <-> L-serine | intracellular | 4.3.1.17 | TPY_0305 or TPY_0306 | -
O3-Acetyl-L-serine acetate-lyase (adding hydrogen sulfide) | H(+) + S-sulfo-L-cysteine + acetate <-> trioxidosulfanidosulfate(1-) + O-acetyl-L-serine zwitterion | intracellular | 2.5.1.47, 2.5.1.48 | MetaCyc_GH78_365_MONOMER or MetaCyc_GH78_3250_MONOMER | -
L-Cysteine hydrogen-sulfide-lyase (deaminating; pyruvate-forming) | H2O + L-cysteine zwitterion <-> H(+) + NH4(+) + pyruvate + hydrogen sulfide | intracellular | 4.1.99.1, 4.4.1.1, 4.4.1.8 | TPY_1266 or TPY_1267 or MetaCyc_GH78_396_MONOMER or MetaCyc_GH78_1267_MONOMER | -
O-acetyl-L-homoserine:hydrogen sulfide S-(3-amino-3-carboxypropyl)transferase | O-acetyl-L-homoserine zwitterion + hydrogen sulfide <-> homocysteine zwitterion + acetate | intracellular | 2.5.1.49, 4.2.99.10, 4.2.99.8 | TPY_3256 or MetaCyc_GH78_1304_MONOMER or MetaCyc_GH78_2936_MONOMER or MetaCyc_GH78_3250_MONOMER | -
O-Acetyl-L-homoserine succinate-lyase (adding cysteine) | H(+) + acetate + L-cystathionine dizwitterion <-> L-cysteine zwitterion + O-acetyl-L-homoserine zwitterion | intracellular | 2.5.1.48, 2.5.1.49, 4.2.99.9 | MetaCyc_GH78_1268_MONOMER | -
O-Succinyl-L-homoserine succinate-lyase (adding cysteine) | H(+) + succinate(2-) + L-cystathionine dizwitterion <-> L-cysteine zwitterion + O-succinyl-L-homoserinate(1-) | intracellular | 2.5.1.48, 4.2.99.9 | MetaCyc_GH78_1268_MONOMER | -
L-cystathionine cysteine-lyase (deaminating; 2-oxobutanoate-forming) | H2O + L-cystathionine dizwitterion <-> NH4(+) + 2-oxobutanoate + L-cysteine zwitterion | intracellular | 4.4.1.1 | MetaCyc_GH78_396_MONOMER or MetaCyc_GH78_1267_MONOMER | -
O-Succinyl-L-homoserine succinate-lyase (deaminating; 2-oxobutanoate-forming) | H(+) + H2O + O-succinyl-L-homoserinate(1-) <-> 2 H(+) + NH4(+) + 2-oxobutanoate + succinate(2-) | intracellular | 2.5.1.48, 4.2.99.9 | MetaCyc_GH78_1268_MONOMER | -
L-methionine methanethiol-lyase (deaminating;2-oxobutanoate-forming) | H2O + L-methionine zwitterion <-> NH4(+) + 2-oxobutanoate + methanethiol | intracellular | 4.4.1.11 | MetaCyc_GH78_2983_MONOMER | -
L-Cystine L-Cysteine-lyase (deaminating) | H2O + L-cystine zwitterion <-> NH4(+) + pyruvate + 3-disulfanyl-L-alanine zwitterion | intracellular | 4.4.1.1, 4.4.1.8 | TPY_1266 or TPY_1267 | -
L-Methionine:oxygen oxidoreductase (deaminating) | H2O + dioxygen + L-methionine zwitterion <-> NH4(+) + hydrogen peroxide + 4-methylthio-2-oxobutanoate | intracellular | 1.4.3.2 | TPY_2543 | -
1,2-dihydroxy-5-(methylthio)pent-1-en-3-one:oxygen oxidoreductase (formate-forming) | H(+) + 4-methylthio-2-oxobutanoate + formate <-> dioxygen + 1,2-dihydroxy-3-keto-5-methylthiopentene | intracellular | 1.13.11.54 | TPY_2542 | -
2-hydroxy-5-(methylthio)-3-oxopent-1-enyl phosphate phosphohydrolase | H2O + 5-(methylsulfanyl)-2,3-dioxopentyl phosphate(2-) <-> H(+) + 1,2-dihydroxy-3-keto-5-methylthiopentene + phosphate | intracellular | 3.1.3.77, 3.1.3.87 | TPY_2540 or MetaCyc_GH78_2527_MONOMER | -
1,2-dihydroxy-5-(methylthio)pent-1-en-3-one:oxygen oxidoreductase (formate- and CO-forming) | H(+) + dioxygen + 1,2-dihydroxy-3-keto-5-methylthiopentene <-> H(+) + 3-(methylthio)propionate + carbon monoxide(1+) + formate | intracellular | 1.13.11.53 | TPY_2542 | -
S-Adenosyl-L-homocysteine hydrolase | S-adenosyl-L-homocysteine + H2O <-> homocysteine zwitterion + adenosine | intracellular | 3.3.1.1 | TPY_1756 or MetaCyc_GH78_1753_MONOMER | -
S-Adenosyl-L-methionine:L-homocysteine S-methyltransferase | H(+) + S-adenosyl-L-homocysteine + L-methionine zwitterion <-> homocysteine zwitterion + S-adenosyl-L-methionine | intracellular | 2.1.1.-, 2.1.1.10 | TPY_2937 or TPY_1303 or TPY_2938 or TPY_2939 or MetaCyc_GH78_2935_MONOMER | -
S-adenosyl-L-methionine carboxy-lyase [(5-deoxy-5-adenosyl)(3-aminopropyl)methylsulfonium-forming] | H(+) + S-adenosyl-L-methionine <-> CO(2) + S-adenosylmethioninaminium | intracellular | 4.1.1.50 | TPY_1760 or MetaCyc_GH78_1757_MONOMER | -
S-adenosylmethioninamine:putrescine 3-aminopropyltransferase | H(+) + spermidine(3+) + 5'-S-methyl-5'-thioadenosine <-> putrescine + S-adenosylmethioninaminium | intracellular | 2.5.1.16 | TPY_1736 or TPY_3772 or MetaCyc_GH78_1733_MONOMER or MetaCyc_GH78_3777_MONOMER | -
S-adenosylmethioninamine:spermidine 3-aminopropyltransferase | H(+) + 5'-S-methyl-5'-thioadenosine + spermine(4+) <-> spermidine(3+) + S-adenosylmethioninaminium | intracellular | 2.5.1.16, 2.5.1.22 | TPY_1736 or TPY_3772 | -
ATP:L-methionine S-adenosyltransferase | H2O + ATP + L-methionine zwitterion <-> diphosphate(3-) + S-adenosyl-L-methionine + phosphate | intracellular | 2.5.1.6 | TPY_0819 or MetaCyc_GH78_821_MONOMER | -
S-Adenosyl-L-methionine:DNA (cytosine-5-)-methyltransferase | H(+) + a DNA 5-methylcytosine + S-adenosyl-L-homocysteine <-> DNA-Cytosines + S-adenosyl-L-methionine | intracellular | 2.1.1.37 | TPY_0066 or TPY_2178 or TPY_2711 or MetaCyc_GH78_68_MONOMER or MetaCyc_GH78_2705_MONOMER | -
5-Methyltetrahydrofolate:L-homocysteine S-methyltransferase | L-methionine zwitterion + (6S)-5,6,7,8-tetrahydrofolate <-> homocysteine zwitterion + 5-methyltetrahydrofolate(2-) | intracellular | 2.1.1.13, 2.1.1.14 | TPY_1303 or TPY_2937 or TPY_2938 or TPY_2939 or MetaCyc_GH78_1304_MONOMER or MetaCyc_GH78_2936_MONOMER | -
Trimethylaminoacetate:L-homosysteine S-methyltransferase | homocysteine zwitterion + betaine <-> N,N-dimethylglycine zwitterion + L-methionine zwitterion | intracellular | 2.1.1.5 | TPY_1303 or TPY_2937 or TPY_2938 or TPY_2939 | -
S-(5-deoxy-D-ribos-5-yl)-L-homocysteine homocysteine-lyase [(4S)-4,5-dihydroxypentan-2,3-dione-forming] | homocysteine zwitterion + (S)-4,5-dihydroxypentane-2,3-dione <-> S-(5-deoxy-D-ribos-5-yl)-L-homocysteine zwitterion | intracellular | 4.4.1.21 | - | -
S-Adenosyl-L-homocysteine homocysteinylribohydrolase | adenine + S-(5-deoxy-D-ribos-5-yl)-L-homocysteine zwitterion <-> S-adenosyl-L-homocysteine + H2O | intracellular | 3.2.2.9 | - | -
ATP:L-aspartate 4-phosphotransferase | ATP + L-aspartate(1-) <-> 4-phosphonato-L-aspartic acid(2-) + ADP | intracellular | 2.7.2.4 | TPY_1684 or TPY_2942 or MetaCyc_GH78_1681_MONOMER or MetaCyc_GH78_2940_MONOMER | -
5-Methylthio-5-deoxy-D-ribose-1-phosphate ketol-isomerase | S-methyl-5-thio-alpha-D-ribose 1-phosphate(2-) <-> S-methyl-5-thio-D-ribulose 1-phosphate(2-) | intracellular | 5.3.1.23 | TPY_0010 or MetaCyc_GH78_10_MONOMER | -
S-methyl-5-thio-D-ribulose-1-phosphate hydro-lyase | H2O + 5-(methylsulfanyl)-2,3-dioxopentyl phosphate(2-) <-> S-methyl-5-thio-D-ribulose 1-phosphate(2-) | intracellular | 4.2.1.109 | TPY_2541 or MetaCyc_GH78_2528_MONOMER | -
S-methyl-5'-thioadenosine:phosphate S-methyl-5-thio-alpha-D-ribosyl-transferase | adenine + S-methyl-5-thio-alpha-D-ribose 1-phosphate(2-) <-> 5'-S-methyl-5'-thioadenosine + phosphate | intracellular | 2.4.2.28 | TPY_1757 or MetaCyc_GH78_1754_MONOMER | -
2,3-diketo-5-methylthiopentyl-1-phosphate keto---enol-isomerase | 5-(methylsulfanyl)-2,3-dioxopentyl phosphate(2-) <-> 5-(methylsulfanyl)-2,3-dioxopentyl phosphate(2-) | intracellular | 3.1.3.77, 5.3.2.-, 5.3.2.5 | TPY_2539 | -

Subsystem: Cysteine and methionine metabolism